525381.4 (emmamglass/PATHGENN): Fatty acid elongation
Organism: Streptococcus pneumoniae TCH8431/19A
7 reactions and 1 gene.
The model file names no subsystems; reactions are grouped by the subsystem or pathway that their identifiers have in BiGG, VMH, KEGG or MetaCyc, so a group may be only a fragment of its pathway.
Gene identifiers with a prefix, such as dex:HWD60_13890, appear to be sequence matches in KEGG and can belong to other species.

1. Enoyl-Coa Hydratase (C8:0), EC 4.2.1.17, 4.2.1.74
   (S)-Hydroxyoctanoyl-CoA ⇌ (2E)-Octenoyl-CoA + H2O  (cytosol)
   Genes: dex:HWD60_13890

2. Enoyl-Coa Hydratase (C6:0), EC 4.2.1.-, 4.2.1.17, 4.2.1.74
   (S)-Hydroxyhexanoyl-CoA ⇌ (2E)-Hexenoyl-CoA + H2O  (cytosol)
   Genes: dex:HWD60_13890

3. Enoyl-Coa Hydratase (C14:0), EC 4.2.1.17, 4.2.1.74
   (S)-3-Hydroxytetradecanoyl-CoA ⇌ (2E)-Tetradecenoyl-CoA + H2O  (cytosol)
   Genes: dex:HWD60_13890

4. Enoyl-Coa Hydratase (C12:0), EC 4.2.1.17, 4.2.1.74
   (S)-3-Hydroxydodecanoyl-CoA ⇌ (2E)-Dodecenoyl-CoA + H2O  (cytosol)
   Genes: dex:HWD60_13890

5. Enoyl-Coa Hydratase (C10:0), EC 4.2.1.17, 4.2.1.74
   (S)-Hydroxydecanoyl-CoA ⇌ (2E)-Decenoyl-CoA + H2O  (cytosol)
   Genes: dex:HWD60_13890

6. (3S)-3-Hydroxyacyl-CoA hydro-lyase, EC 4.2.1.-, 4.2.1.134, 4.2.1.17
   (S)-3-Hydroxyacyl-CoA ⇌ trans-2-Enoyl-CoA + H2O  (cytosol)
   Genes: dex:HWD60_13890

7. Enoyl-Coa Hydratase (C16:0), EC 4.2.1.17, 4.2.1.74
   (S)-3-Hydroxyhexadecanoyl-CoA ⇌ (2E)-Hexadecenoyl-CoA + H2O  (cytosol)
   Genes: dex:HWD60_13890